# Aminoacyl-tRNA biosynthesis - Proteus sp. NMG38-2
KEGG pathway pron00970
Organism: Proteus sp. NMG38-2 (Prokaryotes > Bacteria > Enterobacteria > Proteus)
Projected from a reference pathway through KEGG orthologs, so not all of it need apply to this organism.
Only part of this genome's gene assignments is listed here.
Class: Genetic Information Processing > Translation

[Reactions]
L-Tyrosine => L-Tyrosyl-tRNA(Tyr). ATP + L-Tyrosine + tRNA(Tyr) <=> AMP + Diphosphate + L-Tyrosyl-tRNA(Tyr) (R02918, EC 6.1.1.1). Catalysed by tyrosyl-tRNA synthetase: tyrS (LG402_08800).
L-Arginine => L-Arginyl-tRNA(Arg). ATP + L-Arginine + tRNA(Arg) <=> AMP + Diphosphate + L-Arginyl-tRNA(Arg) (R03646, EC 6.1.1.19). Catalysed by arginyl-tRNA synthetase: argS (LG402_10780).
L-Asparagine => L-Asparaginyl-tRNA(Asn). ATP + L-Asparagine + tRNA(Asn) <=> AMP + Diphosphate + L-Asparaginyl-tRNA(Asn) (R03648, EC 6.1.1.22). Catalysed by asparaginyl-tRNA synthetase: asnS (LG402_06700).
L-Cysteine => L-Cysteinyl-tRNA(Cys). ATP + L-Cysteine + tRNA(Cys) <=> AMP + Diphosphate + L-Cysteinyl-tRNA(Cys) (R03650, EC 6.1.1.16). Catalysed by cysteinyl-tRNA synthetase: cysS (LG402_16375).
L-Glutamine => Glutaminyl-tRNA. ATP + L-Glutamine + tRNA(Gln) <=> AMP + Diphosphate + Glutaminyl-tRNA (R03652, EC 6.1.1.18). Catalysed by glutaminyl-tRNA synthetase: glnS (LG402_05455).
Glycine => Glycyl-tRNA(Gly). ATP + Glycine + tRNA(Gly) <=> AMP + Diphosphate + Glycyl-tRNA(Gly) (R03654, EC 6.1.1.14). Catalysed by glycyl-tRNA synthetase alpha chain: glyQ (LG402_19310); glycyl-tRNA synthetase beta chain: glyS (LG402_19315).
L-Histidine => L-Histidyl-tRNA(His). ATP + L-Histidine + tRNA(His) <=> AMP + Diphosphate + L-Histidyl-tRNA(His) (R03655, EC 6.1.1.21). Catalysed by histidyl-tRNA synthetase: hisS (LG402_13825).
L-Isoleucine => L-Isoleucyl-tRNA(Ile). ATP + L-Isoleucine + tRNA(Ile) <=> AMP + Diphosphate + L-Isoleucyl-tRNA(Ile) (R03656, EC 6.1.1.5). Catalysed by isoleucyl-tRNA synthetase: ileS (LG402_03215).
L-Leucine => L-Leucyl-tRNA. ATP + L-Leucine + tRNA(Leu) <=> AMP + Diphosphate + L-Leucyl-tRNA (R03657, EC 6.1.1.4). Catalysed by leucyl-tRNA synthetase: leuS (LG402_05305).
L-Lysine => L-Lysyl-tRNA. ATP + L-Lysine + tRNA(Lys) <=> AMP + Diphosphate + L-Lysyl-tRNA (R03658, EC 6.1.1.6). Catalysed by lysyl-tRNA synthetase, class II: lysS (LG402_14620).
L-Methionyl-tRNA + 10-Formyltetrahydrofolate <=> Tetrahydrofolate + N-Formylmethionyl-tRNA (R03940, EC 2.1.2.9). Catalysed by methionyl-tRNA formyltransferase: fmt (LG402_00815).
L-Phenylalanine => L-Phenylalanyl-tRNA(Phe). ATP + L-Phenylalanine + tRNA(Phe) <=> AMP + Diphosphate + L-Phenylalanyl-tRNA(Phe) (R03660, EC 6.1.1.20). Catalysed by phenylalanyl-tRNA synthetase alpha chain: pheS (LG402_08485); phenylalanyl-tRNA synthetase beta chain: pheT (LG402_08490).
L-Proline => L-Prolyl-tRNA(Pro). ATP + L-Proline + tRNA(Pro) <=> AMP + Diphosphate + L-Prolyl-tRNA(Pro) (R03661, EC 6.1.1.15). Catalysed by prolyl-tRNA synthetase: proS (LG402_16920).
L-Serine => L-Seryl-tRNA(Ser). ATP + L-Serine + tRNA(Ser) <=> AMP + Diphosphate + L-Seryl-tRNA(Ser) (R03662, EC 6.1.1.11). Catalysed by seryl-tRNA synthetase: serS (LG402_06525).
L-Threonine => L-Threonyl-tRNA(Thr). ATP + L-Threonine + tRNA(Thr) <=> AMP + Diphosphate + L-Threonyl-tRNA(Thr) (R03663, EC 6.1.1.3). Catalysed by threonyl-tRNA synthetase: thrS (LG402_08465).
L-Tryptophan => L-Tryptophanyl-tRNA(Trp). ATP + L-Tryptophan + tRNA(Trp) <=> AMP + Diphosphate + L-Tryptophanyl-tRNA(Trp) (R03664, EC 6.1.1.2). Catalysed by tryptophanyl-tRNA synthetase: trpS (LG402_20160).
L-Aspartate => L-Aspartyl-tRNA(Asp). tRNA(Asp) + L-Aspartate + ATP <=> L-Aspartyl-tRNA(Asp) + Diphosphate + AMP (R05577, EC 6.1.1.12). Catalysed by aspartyl-tRNA synthetase: aspS (LG402_10740).
L-Glutamate => L-Glutamyl-tRNA(Glu). tRNA(Glu) + L-Glutamate + ATP <=> L-Glutamyl-tRNA(Glu) + Diphosphate + AMP (R05578, EC 6.1.1.17). Catalysed by glutamyl-tRNA synthetase: gltX (LG402_13680).
L-Serine => L-Seryl-tRNA(Sec). ATP + L-Serine + tRNA(Sec) <=> AMP + Diphosphate + L-Seryl-tRNA(Sec) (R08218, EC 6.1.1.11). Catalysed by seryl-tRNA synthetase: serS.
L-Seryl-tRNA(Sec) => L-Selenocysteinyl-tRNA(Sec). L-Seryl-tRNA(Sec) + Selenophosphoric acid <=> L-Selenocysteinyl-tRNA(Sec) + Orthophosphate (R08219, EC 2.9.1.1). Catalysed by L-seryl-tRNA(Ser) seleniumtransferase: selA (LG402_20490).

[Other genes on the map]
LG402_20035: tRNA-Sec [K14238]
